Fatty acid oxidation in Acinetobacter guillouiae CIP 63 46
Subsystem of AGORA2 Acinetobacter guillouiae CIP 63 46, a genome-scale metabolic model of Acinetobacter guillouiae CIP 63 46, version 2.01. It holds 8 reactions and 13 genes.

- Acetyl-CoA + Butanoyl-CoA <-> 3-Oxohexanoyl-CoA + CoA in the cytosol. acetyl-CoA C-acyltransferase (butanoyl-CoA) (r) (EC 2.3.1.16), encoded by (F981_RS03430 or F981_RS10790 or F981_RS01980 or F981_RS15190 or F981_RS08230 or F981_RS05910 or F981_RS18125) or (F981_RS10895 or F981_RS18125 or F981_RS05910 or F981_RS12750 or F981_RS08230 or F981_RS11185 or F981_RS19730 or F981_RS15190 or F981_RS01980 or F981_RS10790 or F981_RS03430). MetaNetX MNXR343.
- Acetyl-CoA + Hexanoyl-CoA (n-C6:0CoA) <-> 3-Oxooctanoyl-CoA + CoA in the cytosol. acetyl-CoA C-acyltransferase (hexanoyl-CoA) (r) (EC 2.3.1.16), encoded by F981_RS03430 or F981_RS10790 or F981_RS15190 or F981_RS01980 or F981_RS08230 or F981_RS05910 or F981_RS18125. MetaNetX MNXR344.
- Acetyl-CoA + Octanoyl-CoA (n-C8:0CoA) <-> 3-Oxodecanoyl-CoA + CoA in the cytosol. acetyl-CoA C-acyltransferase (octanoyl-CoA) (r) (EC 2.3.1.16), encoded by F981_RS08230 or F981_RS18125 or F981_RS05910 or F981_RS03430 or F981_RS15190 or F981_RS01980 or F981_RS10790. MetaNetX MNXR345.
- Acetyl-CoA + Decanoyl-CoA (n-C10:0CoA) <-> 3-Oxododecanoyl-CoA + CoA in the cytosol. acetyl-CoA C-acyltransferase (decanoyl-CoA) (r) (EC 2.3.1.16), encoded by F981_RS08230 or F981_RS18125 or F981_RS05910 or F981_RS03430 or F981_RS15190 or F981_RS01980 or F981_RS10790. MetaNetX MNXR346.
- Acetyl-CoA + Dodecanoyl-CoA (n-C12:0CoA) <-> 3-Oxotetradecanoyl-CoA + CoA in the cytosol. acetyl-CoA C-acyltransferase (dodecanoyl-CoA) (r) (EC 2.3.1.16), encoded by F981_RS01980 or F981_RS15190 or F981_RS10790 or F981_RS03430 or F981_RS18125 or F981_RS05910 or F981_RS08230. MetaNetX MNXR347.
- Acetyl-CoA + Tetradecanoyl-CoA (n-C14:0CoA) <-> 3-oxopalmitoyl-CoA(4-) + CoA in the cytosol. acetyl-CoA C-acyltransferase (tetradecanoyl-CoA) (r) (EC 2.3.1.16), encoded by F981_RS10790 or F981_RS01980 or F981_RS15190 or F981_RS03430 or F981_RS18125 or F981_RS05910 or F981_RS08230. MetaNetX MNXR348.
- acyl carrier protein + Acetyl-CoA <-> Acetyl-ACP + CoA in the cytosol. Acetyl Coenzyme A Acp Transacylase (EC 2.3.1.38), encoded by unknown gene and F981_RS11825. MetaNetX MNXR35617.
- acyl carrier protein + Malonyl-CoA <-> CoA + Malonyl-[acyl-carrier protein] in the cytosol. Malonyl Coenzyme A-Acp Transacylase (EC 2.3.1.85), encoded by F981_RS18025. MetaNetX MNXR35619.